Metabolism of xenobiotics by cytochrome P450 in Bartonella bacilliformis
Subsystem of 774.13 (emmamglass/Bacterial_Pathogens_GENRE_Database), a genome-scale metabolic model of Bartonella bacilliformis. It holds 20 reactions and 2 genes.
The model file names no subsystems; reactions are grouped by the subsystem or pathway that their identifiers have in BiGG, VMH, KEGG or MetaCyc, so a group may be only a fragment of its pathway.
The model names genes by KEGG entries, such as bqu:BQ05280. These are probably homologs, not this organism's own genes.

reaction | equation | compartment | EC | gene rule | PMID
Trichloroethanol:NAD+ oxidoreductase | Chloral hydrate + NADH + H+ ⇌ Trichloroethanol + H2O + NAD | cytosol | 1.1.1.1 | bqu:BQ05280 | -
glutathione-S-transferase | 2,3-Epoxyaflatoxin B1 + GSH ⇌ Aflatoxin B1exo-8,9-epoxide-GSH | cytosol | 2.5.1.18 | bbk:BARBAKC583_1050 | -
1,1-Dichloroethylene-Epoxide:Glutathione S-(Chloroepoxyethyl)Transferase [2-(S-Glutathionyl)Acetyl-Chloride-Forming] | 2,2-Dichlorooxirane + GSH ⇌ 2-(S-Glutathionyl)acetyl chloride + Cl- + H+ | cytosol | 2.5.1.18 | bbk:BARBAKC583_1050 | -
Trichloroethene:Glutathione S-(1,2-Dichlorovinyl)Transferase | TCE + GSH ⇌ DCVG + H+ + Cl- | cytosol | 2.5.1.18 | bbk:BARBAKC583_1050 | -
2-(S-Glutathionyl)Acetyl-Chloride:Glutathione 2-(S-Glutathionyl)Acetyltransferase | GSH + 2-(S-Glutathionyl)acetyl chloride ⇌ 2-(S-Glutathionyl)acetyl glutathione + H+ + Cl- | cytosol | 2.5.1.18 | bbk:BARBAKC583_1050 | -
Chloroacetyl-Chloride:Glutathione S-Chloroacetyltransferase | Chloroacetyl chloride + GSH ⇌ S-(2-Chloroacetyl)glutathione + H+ + Cl- | cytosol | 2.5.1.18 | bbk:BARBAKC583_1050 | -
1-Nitro-5-Hydroxy-6-Glutathionyl-5,6-Dihydronaphthalene Glutathione-Lyase (Epoxide-Forming) | 1-Nitronaphthalene-5,6-oxide + GSH ⇌ 1-Nitro-5-hydroxy-6-glutathionyl-5,6-dihydronaphthalene | cytosol | 2.5.1.18 | bbk:BARBAKC583_1050 | -
1-Nitro-7-Hydroxy-8-Glutathionyl-7,8-Dihydronaphthalene Glutathione-Lyase (Epoxide-Forming) | 1-Nitronaphthalene-7,8-oxide + GSH ⇌ 1-Nitro-7-hydroxy-8-glutathionyl-7,8-dihydronaphthalene | cytosol | 2.5.1.18 | bbk:BARBAKC583_1050 | -
2,3-Dihydro-2-S-Glutathionyl-3-Hydroxy Bromobenzene Glutathione-Lyase (Epoxide-Forming) | Bromobenzene-2,3-oxide + GSH ⇌ 2,3-Dihydro-2-S-glutathionyl-3-hydroxy bromobenzene | cytosol | 2.5.1.18 | bbk:BARBAKC583_1050 | -
7,8-dihydro-7-hydroxy-8-S-glutathionyl-benzo[a]pyrene hydrolase | Benzo[a]pyrene-cis-7,8-dihydrodiol + GSH ⇌ 7,8-Dihydro-7-hydroxy-8-S-glutathionyl-benzo[a]pyrene + H2O | cytosol | 2.5.1.18 | bbk:BARBAKC583_1050 | -
(1S)-Hydroxy-(2S)-Glutathionyl-1,2-Dihydronaphthalene Glutathione-Lyase (Epoxide-Forming) | (1S,2R)-Naphthalene epoxide + GSH ⇌ (1S)-Hydroxy-(2S)-glutathionyl-1,2-dihydronaphthalene | cytosol | 2.5.1.18 | bbk:BARBAKC583_1050 | -
S-(2,2-Dichloro-1-Hydroxy)Ethyl-Glutathione 2,2-Dichloroacetaldehyde-Lyase (Glutathione-Forming) | 2,2-Dichloroacetaldehyde + GSH ⇌ S-(2,2-Dichloro-1-hydroxy)ethyl glutathione | cytosol | 2.5.1.18 | bbk:BARBAKC583_1050 | -
4,5-Dihydro-4-Hydroxy-5-S-Glutathionyl-Benzo[A]Pyrene Glutathione-Lyase (Epoxide-Forming) | Benzo[a]pyrene-4,5-oxide + GSH ⇌ 4,5-Dihydro-4-hydroxy-5-S-glutathionyl-benzo[a]pyrene | cytosol | 2.5.1.18 | bbk:BARBAKC583_1050 | -
2-Bromoacetaldehyde:Glutathione S-(Formylmethyl)Transferase | 2-Bromoacetaldehyde + GSH ⇌ HBr + S-(Formylmethyl)glutathione + H+ | cytosol | 2.5.1.18 | bbk:BARBAKC583_1050 | -
1,2-Dibromoethane:Glutathione Ethylenetransferase | 1,2-Dibromoethane + GSH ⇌ Glutathione episulfonium ion + H+ + 2 HBr | cytosol | 2.5.1.18 | bbk:BARBAKC583_1050 | -
(1R)-Glutathionyl-(2R)-Hydroxy-1,2-Dihydronaphthalene Glutathione-Lyase (Epoxide-Forming) | GSH + (1S,2R)-Naphthalene epoxide ⇌ (1R)-Glutathionyl-(2R)-hydroxy-1,2-dihydronaphthalene | cytosol | 2.5.1.18 | bbk:BARBAKC583_1050 | -
3,4-Dihydro-3-Hydroxy-4-S-Glutathionyl Bromobenzene Glutathione-Lyase (Epoxide-Forming) | Bromobenzene-3,4-oxide + GSH ⇌ 3,4-Dihydro-3-hydroxy-4-S-glutathionyl bromobenzene | cytosol | 2.5.1.18 | bbk:BARBAKC583_1050 | -
1-Nitro-5-Glutathionyl-6-Hydroxy-5,6-Dihydronaphthalene Glutathione-Lyase (Epoxide-Forming) | GSH + 1-Nitronaphthalene-5,6-oxide ⇌ 1-Nitro-5-glutathionyl-6-hydroxy-5,6-dihydronaphthalene | cytosol | 2.5.1.18 | bbk:BARBAKC583_1050 | -
(1R)-Hydroxy-(2R)-Glutathionyl-1,2-Dihydronaphthalene Glutathione-Lyase (Epoxide-Forming) | (1R,2S)-Naphthalene epoxide + GSH ⇌ (1R)-Hydroxy-(2R)-glutathionyl-1,2-dihydronaphthalene | cytosol | 2.5.1.18 | bbk:BARBAKC583_1050 | -
1-Nitro-7-Glutathionyl-8-Hydroxy-7,8-Dihydronaphthalene Glutathione-Lyase (Epoxide-Forming) | GSH + 1-Nitronaphthalene-7,8-oxide ⇌ 1-Nitro-7-glutathionyl-8-hydroxy-7,8-dihydronaphthalene | cytosol | 2.5.1.18 | bbk:BARBAKC583_1050 | -